Pathway: Methane metabolism - Marinobacter sp. BSs20148
KEGG pathway mbs00680
Organism: Marinobacter sp. BSs20148 (Prokaryotes > Bacteria > other Gammaproteobacteria > Marinobacter)
Genes are placed on KEGG's reference pathway by orthology. The organism may not use every step.
Class: Metabolism > Energy metabolism

## Serine biosynthesis, glycerate-3P => serine (module M00020, complete in this genome)
1) 3-Phospho-D-glycerate => 3-Phosphonooxypyruvate. 3-Phospho-D-glycerate + NAD+ <=> 3-Phosphonooxypyruvate + NADH + H+ (R01513, EC 1.1.1.95). Catalysed by D-3-phosphoglycerate dehydrogenase / 2-oxoglutarate reductase: serA (MRBBS_2787).
2) 3-Phosphonooxypyruvate => O-Phospho-L-serine. O-Phospho-L-serine + 2-Oxoglutarate <=> 3-Phosphonooxypyruvate + L-Glutamate (R04173, EC 2.6.1.52). Catalysed by phosphoserine aminotransferase: serC (MRBBS_1520).
3) O-Phospho-L-serine => L-Serine. O-Phospho-L-serine + H2O <=> L-Serine + Orthophosphate (R00582, EC 3.1.3.3). Catalysed by phosphoserine phosphatase: MRBBS_2769; phosphoserine / homoserine phosphotransferase: MRBBS_2146.

## Formaldehyde assimilation, serine pathway (module M00346, partly present)
1) Glycine => L-Serine. 5,10-Methylenetetrahydrofolate + Glycine + H2O <=> Tetrahydrofolate + L-Serine (R00945, EC 2.1.2.1). Catalysed by glycine hydroxymethyltransferase: glyA (MRBBS_0706).
2) L-Serine => Hydroxypyruvate. L-Serine + Glyoxylate <=> Hydroxypyruvate + Glycine (R00588, EC 2.6.1.45). Catalysed by alanine-glyoxylate transaminase / serine-glyoxylate transaminase / serine-pyruvate transaminase: sgaA (MRBBS_0358), sgaA (MRBBS_0374).
3) Hydroxypyruvate => D-Glycerate. D-Glycerate + NAD+ <=> Hydroxypyruvate + NADH + H+ (R01388, EC 1.1.1.29). Catalysed by glycerate dehydrogenase: hprA (MRBBS_3162).
4) D-Glycerate => 2-Phospho-D-glycerate. Reaction R08572. No gene is listed for this step.
5) 2-Phospho-D-glycerate <=> Phosphoenolpyruvate. 2-Phospho-D-glycerate <=> Phosphoenolpyruvate + H2O (R00658, EC 4.2.1.11). Catalysed by enolase 1/2/3: eno (MRBBS_1431).
6) Phosphoenolpyruvate => Oxaloacetate. Orthophosphate + Oxaloacetate <=> H2O + Phosphoenolpyruvate + CO2 (R00345, EC 4.1.1.31). Catalysed by phosphoenolpyruvate carboxylase: ppc (MRBBS_2642).
7) Oxaloacetate => (S)-Malate. Reaction R00342. No gene is listed for this step.
8) (S)-Malate => L-Malyl-CoA. Reaction R01256. No gene is listed for this step.
9) L-Malyl-CoA => Glyoxylate. Reaction R00473. No gene is listed for this step.
10) Glyoxylate => Glycine. Reaction R00588 (sgaA), as in step 2 of module M00346.

## Formaldehyde assimilation, ribulose monophosphate pathway (module M00345, partly present)
1) D-Ribulose 5-phosphate + Formaldehyde => D-arabino-Hex-3-ulose 6-phosphate. Reaction R05338. No gene is listed for this step.
2) D-arabino-Hex-3-ulose 6-phosphate => D-Fructose 6-phosphate. Reaction R05339. No gene is listed for this step.
3) D-Fructose 6-phosphate => D-Fructose 1,6-bisphosphate. ATP + D-Fructose 6-phosphate <=> ADP + D-Fructose 1,6-bisphosphate (R00756, EC 2.7.1.11). Catalysed by ATP-dependent phosphofructokinase / diphosphate-dependent phosphofructokinase: pfp (MRBBS_0815).
4) D-Fructose 1,6-bisphosphate <=> D-Glyceraldehyde 3-phosphate. D-Fructose 1,6-bisphosphate <=> Glycerone phosphate + D-Glyceraldehyde 3-phosphate (R01068, EC 4.1.2.13). Catalysed by fructose-bisphosphate aldolase, class I: MRBBS_0911; fructose-bisphosphate aldolase, class II: fba (MRBBS_3093).

## Further reactions
Acetate <=> Acetyl phosphate. ATP + Acetate <=> ADP + Acetyl phosphate (R00315, EC 2.7.2.1). Catalysed by acetate kinase: ackA (MRBBS_1684).
Acetyl phosphate <=> Acetyl-CoA. Acetyl-CoA + Orthophosphate <=> CoA + Acetyl phosphate (R00230, EC 2.3.1.8). Catalysed by phosphate acetyltransferase: pta (MRBBS_1683).
Acetate <=> Acetyl-CoA. ATP + Acetate + CoA <=> AMP + Diphosphate + Acetyl-CoA (R00235, EC 6.2.1.1). Catalysed by acetyl-CoA synthetase: acsA (MRBBS_2594), acsA (MRBBS_2633).
L-Serine => 5,10-Methylenetetrahydromethanopterin. L-Serine + 5,6,7,8-Tetrahydromethanopterin <=> 5,10-Methylenetetrahydromethanopterin + Glycine + H2O (R09099, EC 2.1.2.1). Catalysed by glycine hydroxymethyltransferase: glyA.
2-Phospho-D-glycerate <=> 3-Phospho-D-glycerate (R01518, EC 5.4.2.12). Catalysed by 2,3-bisphosphoglycerate-independent phosphoglycerate mutase: gpmI (MRBBS_3220).
Formate => CO2. Formate + NAD+ <=> H+ + CO2 + NADH (R00519, EC 1.17.1.9). Catalysed by formate dehydrogenase major subunit: fdhA (MRBBS_3436), yjgC (MRBBS_0133); formate dehydrogenase iron-sulfur subunit: fdhB1 (MRBBS_3437), nuoF2 (MRBBS_0132); formate dehydrogenase subunit gamma: fdnI (MRBBS_3438), nuoE (MRBBS_0131).
Pyruvate => Phosphoenolpyruvate. ATP + Pyruvate + H2O <=> AMP + Phosphoenolpyruvate + Orthophosphate (R00199, EC 2.7.9.2). Catalysed by pyruvate, water dikinase: ppsA (MRBBS_2479).
Formaldehyde => Formate. Formaldehyde + NAD+ + H2O <=> Formate + NADH + H+ (R00604, EC 1.2.1.46). Catalysed by glutathione-independent formaldehyde dehydrogenase: fdhA (MRBBS_0440).
S-(Hydroxymethyl)glutathione => S-Formylglutathione. S-(Hydroxymethyl)glutathione + NAD+ <=> S-Formylglutathione + NADH + H+ (R06983, EC 1.1.1.284). Catalysed by S-(hydroxymethyl)glutathione dehydrogenase / alcohol dehydrogenase: frmA (MRBBS_0274).
S-Formylglutathione => Formate. S-Formylglutathione + H2O <=> Formate + Glutathione (R00527, EC 3.1.2.12). Catalysed by S-formylglutathione hydrolase: MRBBS_0197.
Trimethylamine => Trimethylamine N-oxide. Trimethylamine + NADPH + H+ + Oxygen <=> Trimethylamine N-oxide + NADP+ + H2O (R05623, EC 1.14.13.148). Catalysed by trimethylamine monooxygenase: MRBBS_3053.
Trimethylamine N-oxide => Trimethylamine. Trimethylamine + 2 Ferricytochrome c + H2O <=> Trimethylamine N-oxide + 2 Ferrocytochrome c + 2 H+ (R02560, EC 1.7.2.3). Catalysed by trimethylamine-N-oxide reductase (cytochrome c): dmsA (MRBBS_0012).

## Other genes on the map
torD (MRBBS_0011): Chaperone protein torD [K03533]

## Modules complete in this genome
Serine biosynthesis, glycerate-3P => serine (M00020)
